One subsystem of Psimiae_withATPM (gestrellaa/p_simiae_modeling), a genome-scale metabolic model of an organism or community that the file does not name: 6 reactions and 8 genes.
The model file names no subsystems; reactions are grouped by the subsystem or pathway that their identifiers have in BiGG, VMH, KEGG or MetaCyc, so a group may be only a fragment of its pathway.

1. adenylyltransferase and sulfurtransferase MOCS3, EC 2.7.7.80
   PPi + Carboxyadenylated-MPT-synthases → ATP + MPT-Synthases  (cytosol)
   Genes: psimiae_utrecht_RASTtk.CDS.4173 and psimiae_utrecht_RASTtk.CDS.722

2. thiocarboxylated molybdopterin synthase:cyclic pyranopterin monophosphate sulfurtransferase, EC 2.8.1.12
   Molybdopterin + 2 MPT-Synthases → H2O + 8-amino-2,12,12-trihydroxy-4,4a,5a,6,9,10,11,11a,12,12a-decahydro-[1,3,2]dioxaphosphinino[4',5':5,6]pyrano[3,2-g]pteridine 2-oxide + 2 Thiocarboxylated-MPT-synthases  (cytosol)
   Genes: psimiae_utrecht_RASTtk.CDS.968

3. rxn41896_c0, EC 2.8.1.12
   H2O + 8-amino-2,12,12-trihydroxy-4,4a,5a,6,9,10,11,11a,12,12a-decahydro-[1,3,2]dioxaphosphinino[4',5':5,6]pyrano[3,2-g]pteridine 2-oxide + 2 Thiocarboxylated-MPT-synthases ⇌ 4 H+ + Molybdopterin + 2 C-terminal Gly-Gly residue  (cytosol)
   Genes: psimiae_utrecht_RASTtk.CDS.968
   Rhea 26334; MetaNetX MNXR122272

4. rxn45996_c0, EC 4.6.1.17
   H2O + (8S)-3',8-cyclo-7,8-dihydroguanosine 5'-triphosphate ⇌ PPi + 8-amino-2,12,12-trihydroxy-4,4a,5a,6,9,10,11,11a,12,12a-decahydro-[1,3,2]dioxaphosphinino[4',5':5,6]pyrano[3,2-g]pteridine 2-oxide  (cytosol)
   Genes: psimiae_utrecht_RASTtk.CDS.966
   Rhea 49581; MetaNetX MNXR121181

5. rxn45425_c0, EC 4.1.99.22
   S-Adenosyl-L-methionine + GTP + A(H2) ⇌ L-Methionine + H+ + 5'-Deoxyadenosine + an oxidized electron carrier + (8S)-3',8-cyclo-7,8-dihydroguanosine 5'-triphosphate  (cytosol)
   Genes: psimiae_utrecht_RASTtk.CDS.4244 and psimiae_utrecht_RASTtk.CDS.3121
   Rhea 49577, 26378; MetaNetX MNXR122271

6. adenylyl-molybdopterin:molybdate molybdate transferase (AMP-forming), EC 2.10.1.1
   H+ + Molybdate + 5'-O-{[({[(5aR,8R,9aR)-2-amino-4-oxo-6-sulfanyl-7-sulfido-3,5,5a,8,9a,10-hexahydro-4H-pyrano[3,2-g]pteridin-8-yl]methoxy}phosphinato)oxy]phosphinato}adenosine → H2O + AMP + Mo-molybdopterin  (cytosol)
   Genes: psimiae_utrecht_RASTtk.CDS.1729 and psimiae_utrecht_RASTtk.CDS.3134
   Rhea 35050, 35048; KEGG R09735; MetaNetX MNXR139727

Subsystem: molybdenum cofactor biosynthesis